One subsystem of KBase model GCF_000648515.1, a genome-scale metabolic model of Citrobacter freundii CFNIH1: 3 reactions and 7 genes.
The model file names no subsystems; reactions are grouped by the subsystem or pathway that their identifiers have in BiGG, VMH, KEGG or MetaCyc, so a group may be only a fragment of its pathway.

1. ATP:D-fructose-6-phosphate 1-phosphotransferase, EC 2.7.1.11
   ATP + D-fructose-6-phosphate <-> ADP + H+ + D-fructose-1,6-bisphosphate  (cytosol)
   Genes: CFNIH1_RS16365 or CFNIH1_RS07080
   KEGG R00756

2. D-Fructose-1,6-bisphosphate 1-phosphohydrolase, EC 3.1.3.11
   H2O + D-fructose-1,6-bisphosphate -> Phosphate + D-fructose-6-phosphate  (cytosol)
   Genes: (CFNIH1_RS07125 and CFNIH1_RS01615) or CFNIH1_RS08680
   KEGG R00762

3. D-fructose-1,6-bisphosphate D-glyceraldehyde-3-phosphate-lyase (glycerone-phosphate-forming), EC 4.1.2.13
   D-fructose-1,6-bisphosphate <-> Glycerone-phosphate + Glyceraldehyde3-phosphate  (cytosol)
   Genes: CFNIH1_RS01585 or CFNIH1_RS21450
   KEGG R01068

Genes: CFNIH1_RS16365, CFNIH1_RS07080, CFNIH1_RS07125, CFNIH1_RS01615, CFNIH1_RS08680, CFNIH1_RS01585, CFNIH1_RS21450

Subsystem: Methane metabolism